Cardiolipin Biosynthesis CL(22:5(4Z,7Z,10Z,13Z,16Z)/20:3(11Z,14Z,17Z)/22:5(4Z,7Z,10Z,13Z,16Z)/18:4(6Z,9Z,12Z,15Z)) (SMP0334612)

Organism: Mus musculus
Category: Metabolite Pathway / Metabolic

Description:
Cardiolipin (CL) is an important component of the inner mitochondrial membrane where it constitutes about 20% of the total lipid composition. It is essential for the optimal function of numerous enzymes that are involved in mitochondrial energy metabolism (Wikipedia). Cardiolipin biosynthesis occurs mainly in the mitochondria, but there also exists an alternative synthesis route for CDP-diacylglycerol that takes place in the endoplasmic reticulum. This second route may supplement this pathway. All membrane-localized enzymes are coloured dark green in the image. First, dihydroxyacetone phosphate (or glycerone phosphate) from glycolysis is used by the cytosolic enzyme glycerol-3-phosphate dehydrogenase [NAD(+)] to synthesize sn-glycerol 3-phosphate. Second, the mitochondrial outer membrane enzyme glycerol-3-phosphate acyltransferase esterifies an acyl-group to the sn-1 position of sn-glycerol 3-phosphate to form 1-acyl-sn-glycerol 3-phosphate (lysophosphatidic acid or LPA). Third, the enzyme 1-acyl-sn-glycerol-3-phosphate acyltransferase converts LPA into phosphatidic acid (PA or 1,2-diacyl-sn-glycerol 3-phosphate) by esterifying an acyl-group to the sn-2 position of the glycerol backbone. PA is then transferred to the inner mitochondrial membrane to continue cardiolipin synthesis. Fourth, magnesium-dependent phosphatidate cytidylyltransferase catalyzes the conversion of PA into CDP-diacylglycerol. Fifth, CDP-diacylglycerol--glycerol-3-phosphate 3-phosphatidyltransferase synthesizes phosphatidylglycerophosphate (PGP). Sixth, phosphatidylglycerophosphatase and protein-tyrosine phosphatase dephosphorylates PGP to form phosphatidylglycerol (PG). Last, cardiolipin synthase catalyzes the synthesis of cardiolipin by transferring a phosphatidyl group from a second CDP-diacylglycerol to PG. It requires a divalent metal cation cofactor.

References:
PMID 3027100, PMID 3755721, PMID 3015943, PMID 1721057, PMID 16682971, PMID 16141072